# Selenocompound metabolism - Sphingopyxis sp. QXT-31
KEGG pathway sphq00450
Organism: Sphingopyxis sp. QXT-31 (Prokaryotes > Bacteria > Alphaproteobacteria > Sphingopyxis)
Genes are placed on KEGG's reference pathway by orthology. The organism may not use every step.
Class: Metabolism > Metabolism of other amino acids

Reactions
- L-Selenocysteine => L-Alanine + Hydrogen selenide. L-Selenocysteine + Reduced acceptor <=> Hydrogen selenide + L-Alanine + Acceptor (R03599, EC 4.4.1.16). Catalysed by cysteine desulfurase / selenocysteine lyase: BWQ93_20170.
- Selenate => Adenylyl selenate. ATP + Selenate <=> Diphosphate + Adenylyl selenate (R04929, EC 2.7.7.4). Catalysed by bifunctional enzyme CysN/CysC: BWQ93_05155; sulfate adenylyltransferase subunit 2: BWQ93_05150.
- L-Selenocystathionine => Selenohomocysteine. L-Selenocystathionine + H2O <=> Selenohomocysteine + Ammonia + Pyruvate (R04941, EC 4.4.1.13). Catalysed by cysteine-S-conjugate beta-lyase: BWQ93_14950, BWQ93_15150, BWQ93_18035.
- Selenohomocysteine => L-Selenomethionine. Selenohomocysteine + 5-Methyltetrahydropteroyltri-L-glutamate <=> L-Selenomethionine + Tetrahydropteroyltri-L-glutamate (R09365, EC 2.1.1.13, 2.1.1.14). Catalysed by 5-methyltetrahydrofolate--homocysteine methyltransferase: BWQ93_12015, BWQ93_12020; 5-methyltetrahydropteroyltriglutamate--homocysteine methyltransferase: BWQ93_06745.
- L-Selenomethionine => Methaneselenol. L-Selenomethionine + H2O <=> Methaneselenol + Ammonia + 2-Oxobutanoate (R04770, EC 4.4.1.11). Catalysed by methionine-gamma-lyase: BWQ93_19680.
- L-Selenomethionine => Selenomethionyl-tRNA(Met). ATP + L-Selenomethionine + tRNA(Met) <=> AMP + Diphosphate + Selenomethionyl-tRNA(Met) (R04773, EC 6.1.1.10). Catalysed by methionyl-tRNA synthetase: BWQ93_05400.
- Selenite => Hydrogen selenide. Hydrogen selenide + 3 NADP+ + 3 H2O <=> Selenite + 3 NADPH + 5 H+ (R03596, EC 1.8.1.9). Catalysed by thioredoxin reductase (NADPH): BWQ93_00265, BWQ93_02070, BWQ93_07540, BWQ93_17055.
- Methylselenic acid => Methaneselenol. 2 NADPH + 2 H+ + Methylselenic acid <=> 2 NADP+ + 2 H2O + Methaneselenol (R09372, EC 1.8.1.9). Catalysed by thioredoxin reductase (NADPH): BWQ93_00265, BWQ93_02070, BWQ93_07540, BWQ93_17055.
